Citric acid cycle in Acinetobacter baumannii AB TG2030
Subsystem of AGORA2 Acinetobacter baumannii AB TG2030, a genome-scale metabolic model of Acinetobacter baumannii AB TG2030, version 2.01. It holds 19 reactions and 22 genes.

reaction | equation | compartment | EC | gene rule | PMID
SUCD4: succinate dehyrdogenase | FADH2 + Ubiquinone-8 ⇌ FAD + Ubiquinol-8 | cytosol | 1.3.99.1 | (B776_RS0110570 and B776_RS0110565) or B776_RS0110555 or B776_RS0110560 | -
3CARLPDH: 3-Carboxy-1-hydroxypropyl-ThPP:lipoamide | 3-Carboxy-1-hydroxypropyl-ThPP + lipoamide ⇌ S-Succinyldihydrolipoamide + Thiamine diphosphate | cytosol | 1.2.4.2 | 1221279.3.2012_11.peg or 1221279.3.2013_12.peg or 1221279.3.2014_13.peg | -
r0163c: 2-oxoglutarate dehydrogenase | 2-Oxoglutarate + H+ + Thiamine diphosphate → 3-Carboxy-1-hydroxypropyl-ThPP + CO2 | cytosol | 1.2.4.2 | 1221279.3.2012_11.peg or 1221279.3.2013_12.peg or 1221279.3.2014_13.peg | -
ACONTa: aconitase (half-reaction A, Citrate hydro-lyase) | Citrate ⇌ cis-Aconitate + H2O | cytosol | 4.2.1.3 | B776_RS0103035 or (B776_RS0103035 and B776_RS0107765) | -
ACONTb: aconitase (half-reaction B, Isocitrate hydro-lyase) | cis-Aconitate + H2O ⇌ Isocitrate | cytosol | 4.2.1.3 | B776_RS0103035 or (B776_RS0103035 and B776_RS0107765) | -
ICDHy: Isocitrate Dehydrogenase (NADP) | Isocitrate + NADP+ → 2-Oxoglutarate + CO2 + NADPH | cytosol | 1.1.1.42 | 1221279.3.418_10.peg or 1221279.3.418_10.peg or 1221279.3.420_7.peg | -
ICL: Isocitrate lyase | Isocitrate → glyoxylate + Succinate | cytosol | 4.1.3.1 | 1221279.3.2244_41.peg | -
SUCD1i: succinate dehydrogenase | FAD + Succinate → FADH2 + Fumarate | cytosol | - | - | -
FRD7: fumarate reductase | Fumarate + Ubiquinol-8 → Ubiquinone-8 + Succinate | cytosol | 1.3.99.1 | - | -
SUCDi: succinate dehydrogenase (irreversible) | Ubiquinone-8 + Succinate → Fumarate + Ubiquinol-8 | cytosol | 1.3.5.2 | 1221279.3.2007_29.peg or 1221279.3.2008_33.peg | -
FUM: Fumarase | Fumarate + H2O ⇌ L-malate | cytosol | 4.2.1.2 | 1221279.3.1515_34.peg or 1221279.3.1594_36.peg | -
MALFADOi: (S)-Malate:FAD oxidoreductase, irreversible | FAD + L-malate → FADH2 + Oxaloacetate | cytosol | - | B776_RS0100980 | -
CS: citrate synthase | Acetyl-CoA + H2O + Oxaloacetate → Citrate + CoA + H+ | cytosol | 2.3.3.1, 2.3.3.16, 2.3.3.3 | - | -
OAASr: Oxaloacetate synthase, reversible | Citrate + CoA + H+ ⇌ Acetyl-CoA + H2O + Oxaloacetate | cytosol | 2.3.3.1, 2.3.3.3, 4.1.3.7 | 1221279.3.2006.peg | -
MDH: Malate Dehydrogenase | L-malate + NAD+ ⇌ H+ + NADH + Oxaloacetate | cytosol | 1.1.1.299, 1.1.1.37 | 1221279.3.1190_38.peg | -
ME1: malic enzyme (NAD) | L-malate + NAD+ → CO2 + NADH + Pyruvate | cytosol | 1.1.1.38 | B776_RS0113765 | -
SUCDimq: succinate dehydrogenase (irreversible) (menaquinone8) | Menaquinone 8 + Succinate → Fumarate + Menaquinol 8 | cytosol | - | 1221279.3.2007_29.peg or 1221279.3.2008_33.peg | -
SUCOAS: succinyl-CoA synthetase (ADP-forming) | ATP + CoA + Succinate ⇌ ADP + phosphate + Succinyl-CoA | cytosol | 6.2.1.5 | 1221279.3.2015_21.peg or 1221279.3.2016_20.peg | -
r0556ci: succinyl-CoA:enzyme N6-(dihydrolipoyl)lysine S-succinyltransferase, irreversible | dihydrolipoamide + Succinyl-CoA → S-Succinyldihydrolipoamide + CoA | cytosol | - | 1221279.3.2012_11.peg or 1221279.3.2013_12.peg or 1221279.3.2014_13.peg | -